Cysteine and methionine metabolism in Agathobacter rectalis
Subsystem of 39491.0 (lanl/friendlyNets), a genome-scale metabolic model of Agathobacter rectalis. It holds 14 reactions and 15 genes.
The model file names no subsystems; reactions are grouped by the subsystem or pathway that their identifiers have in BiGG, VMH, KEGG or MetaCyc, so a group may be only a fragment of its pathway.

1. acetyl-CoA:L-serine O-acetyltransferase, EC 2.3.1.30
   Acetyl-CoA + L-Serine => CoA + O-Acetyl-L-serine  (cytosol)
   Genes: UTB43189.1 or UTB41706.1 or UTB43738.1

2. O3-acetyl-L-serine:hydrogen-sulfide 2-amino-2-carboxyethyltransferase, EC 2.5.1.47, 2.5.1.65
   H2S + O-Acetyl-L-serine => Acetate + L-Cysteine  (cytosol)
   Genes: UTB42485.1 or UTB43439.1

3. L-Cysteine:2-oxoglutarate aminotransferase, EC 2.6.1.1, 2.6.1.3
   2-Oxoglutarate + L-Cysteine <=> Mercaptopyruvate + L-Glutamate  (cytosol)
   Genes: UTB43009.1 or UTB42301.1

4. O-Succinyl-L-homoserine succinate-lyase (adding cysteine), EC 2.5.1.48, 4.2.99.9
   L-Cysteine + O-Succinyl-L-homoserine <=> (2R)-2-azaniumyl-4-{[(2R)-2-azaniumyl-2-carboxylatoethyl]sulfanyl}butanoate + Succinate + H+  (cytosol)
   Genes: UTB41804.1 or UTB42125.1 or UTB42114.1

5. O-acetyl-L-homoserine acetate-lyase (L-homocysteine forming)
   O-Acetyl-L-homoserine + H2S2O3 + trdrd => Acetate + H+ + Sulfite + Homocysteine + trdox  (cytosol)
   Genes: UTB41804.1 or UTB42125.1 or UTB42114.1

6. 5-Methyltetrahydrofolate:L-homocysteine S-methyltransferase, EC 2.1.1.13
   Homocysteine + 5-Methyltetrahydrofolate <=> L-Methionine + Tetrahydrofolate  (cytosol)
   Genes: UTB41806.1

7. ATP:L-methionine S-adenosyltransferase, EC 2.5.1.6
   L-Methionine + H2O + ATP => Phosphate + PPi + S-Adenosyl-L-methionine + H+  (cytosol)
   Genes: UTB42370.1

8. S-Adenosyl-L-homocysteine homocysteinylribohydrolase, EC 3.2.2.9
   H2O + S-Adenosyl-homocysteine <=> Adenine + S-Ribosylhomocysteine  (cytosol)
   Genes: UTB43375.1

9. Methylthioadenosine methylthioribohydrolase, EC 3.2.2.16, 3.2.2.9
   5-Methylthioadenosine + H2O <=> Adenine + 5-Methylthio-D-ribose  (cytosol)
   Genes: UTB43375.1 and UTB43375.1

10. O-acetyl-L-homoserine:hydrogen sulfide S-(3-amino-3-carboxypropyl)transferase, EC 2.5.1.49, 4.2.99.10
   H2S + O-Acetyl-L-homoserine => Acetate + Homocysteine  (cytosol)
   Genes: UTB41804.1 or UTB42125.1 or UTB42114.1

11. S-Adenosylmethioninamine:putrescine 3-aminopropyltransferase, EC 2.5.1.16
   S-Adenosylmethioninamine + Putrescine => H+ + 5-Methylthioadenosine + Spermidine  (cytosol)
   Genes: UTB42832.1

12. Succinyl-CoA:L-homoserine O-succinyltransferase, EC 2.3.1.46
   Succinyl-CoA + L-Homoserine => CoA + O-Succinyl-L-homoserine  (cytosol)
   Genes: UTB43703.1

13. O4-succinyl-L-homoserine:hydrogen sulfide S-(3-amino-3-carboxypropyl)transferase, EC 2.5.1.-, 2.5.1.48
   O-Succinyl-L-homoserine + H2S => Succinate + Homocysteine  (cytosol)
   Genes: UTB41804.1 or UTB42125.1 or UTB42114.1

14. S-Adenosyl-L-homocysteine hydrolase, EC 3.3.1.1
   H2O + S-Adenosyl-homocysteine => Homocysteine + Adenosine  (cytosol)